One subsystem of 1262886.0 (lanl/friendlyNets), a genome-scale metabolic model of Eubacterium sp. CAG:251: 3 reactions.
The model file names no subsystems; reactions are grouped by the subsystem or pathway that their identifiers have in BiGG, VMH, KEGG or MetaCyc, so a group may be only a fragment of its pathway.

reaction | equation | compartment | EC | gene rule | PMID
RXN-9277 | NADPH + O2 + H+ + 3-Octaprenyl-4-hydroxybenzoate => 3,4-dihydroxy-5-all-trans-octaprenylbenzoate + H2O + NADP | cytosol | 1.14.13.- | - | -
3-octaprenyl-4,5-dihydroxybenzoate methyltransferase | S-Adenosyl-L-methionine + 3,4-dihydroxy-5-all-trans-octaprenylbenzoate => S-Adenosyl-homocysteine + H+ + 3-(3,7,11,15,19,23-octamethyltetracosa-2,6,10,14,18,22-hexaenyl) -4-hydroxy-5-methoxy-benzoic acid | cytosol | 2.1.1.114 | - | -
RXN-9283 | 3-(3,7,11,15,19,23-octamethyltetracosa-2,6,10,14,18,22-hexaenyl) -4-hydroxy-5-methoxy-benzoic acid + H+ => CO2 + 2-Octaprenyl-6-methoxyphenol | cytosol | 4.1.1.- | - | -

Subsystem: ubiquinol-8 biosynthesis (eukaryotic)